# Biosynthesis of nucleotide sugars - Fusarium graminearum
KEGG pathway fgr01250
Organism: Fusarium graminearum (Eukaryotes > Fungi > Ascomycetes > Sordariomycetes)
Genes are placed on KEGG's reference pathway by orthology. The organism may not use every step.
Class: Pathway map

UDP-GlcNAc biosynthesis, eukaryotes, Fru-6P => UDP-GlcNAc (module M00892, complete in this genome)
1) D-Fructose 6-phosphate => D-Glucosamine 6-phosphate. L-Glutamine + D-Fructose 6-phosphate <=> L-Glutamate + D-Glucosamine 6-phosphate (R00768, EC 2.6.1.16). Catalysed by glutamine---fructose-6-phosphate transaminase (isomerizing): FGSG_01199.
2) D-Glucosamine 6-phosphate => N-Acetyl-D-glucosamine 6-phosphate. Acetyl-CoA + D-Glucosamine 6-phosphate <=> CoA + N-Acetyl-D-glucosamine 6-phosphate (R02058, EC 2.3.1.4). Catalysed by glucosamine-phosphate N-acetyltransferase: FGSG_04543, FGSG_08944.
3) N-Acetyl-D-glucosamine 6-phosphate <=> N-Acetyl-alpha-D-glucosamine 1-phosphate (R08193, EC 5.4.2.3). Catalysed by phosphoacetylglucosamine mutase: FGSG_01133.
4) N-Acetyl-alpha-D-glucosamine 1-phosphate => UDP-N-acetyl-alpha-D-glucosamine. UTP + N-Acetyl-alpha-D-glucosamine 1-phosphate <=> Diphosphate + UDP-N-acetyl-alpha-D-glucosamine (R00416, EC 2.7.7.23). Catalysed by UDP-N-acetylglucosamine/UDP-N-acetylgalactosamine diphosphorylase: FGSG_00872.

UDP-Glc biosynthesis, Glc => UDP-Glc (module M00549, complete in this genome)
1) alpha-D-Glucose => alpha-D-Glucose 6-phosphate. ATP + alpha-D-Glucose <=> ADP + alpha-D-Glucose 6-phosphate (R01786, EC 2.7.1.1). Catalysed by hexokinase: FGSG_00500, FGSG_03014, FGSG_08399, FGSG_08774, FGSG_13188.
2) alpha-D-Glucose 6-phosphate => D-Glucose 1-phosphate. D-Glucose 1-phosphate <=> alpha-D-Glucose 6-phosphate (R00959, EC 5.4.2.2). Catalysed by phosphoglucomutase: FGSG_00387.
3) D-Glucose 1-phosphate => UDP-glucose. UTP + D-Glucose 1-phosphate <=> Diphosphate + UDP-glucose (R00289, EC 2.7.7.9). Catalysed by UTP--glucose-1-phosphate uridylyltransferase: FGSG_00524.

GDP-Man biosynthesis, Man => GDP-Man (module M01015, complete in this genome)
1) D-Mannose => D-Mannose 6-phosphate. ATP + D-Mannose <=> ADP + D-Mannose 6-phosphate (R01326, EC 2.7.1.1). Catalysed by hexokinase: FGSG_00500, FGSG_03014, FGSG_08399, FGSG_08774, FGSG_13188.
2) D-Mannose 6-phosphate <=> D-Mannose 1-phosphate (R01818, EC 5.4.2.8). Catalysed by phosphomannomutase: FGSG_07113.
3) D-Mannose 1-phosphate => GDP-mannose. GTP + D-Mannose 1-phosphate <=> Diphosphate + GDP-mannose (R00885, EC 2.7.7.13). Catalysed by mannose-1-phosphate guanylyltransferase: FGSG_08773.

UDP-Gal biosynthesis, Gal => UDP-Gal (module M00554, complete in this genome)
1) alpha-D-Galactose => alpha-D-Galactose 1-phosphate. ATP + alpha-D-Galactose <=> ADP + alpha-D-Galactose 1-phosphate (R01092, EC 2.7.1.6). Catalysed by galactokinase: FGSG_04085.
2) alpha-D-Galactose 1-phosphate => UDP-alpha-D-galactose. UDP-glucose + alpha-D-Galactose 1-phosphate <=> D-Glucose 1-phosphate + UDP-alpha-D-galactose (R00955, EC 2.7.7.12). Catalysed by UDPglucose--hexose-1-phosphate uridylyltransferase: FGSG_05668.

UDP-GlcA/GalA biosynthesis, UDP-Glc => UDP-GlcA => UDP-GalA (module M00999, complete in this genome)
1) UDP-glucose => UDP-glucuronate. UDP-glucose + H2O + 2 NAD+ <=> UDP-glucuronate + 2 NADH + 2 H+ (R00286, EC 1.1.1.22). Catalysed by UDPglucose 6-dehydrogenase: FGSG_04232.
2) UDP-glucuronate <=> UDP-D-galacturonate (R01385, EC 5.1.3.6). Catalysed by UDP-glucuronate 4-epimerase: FGSG_03048.

UDP-Galf biosynthesis, UDP-Glc => UDP-Galf (module M01004, complete in this genome)
1) UDP-glucose <=> UDP-alpha-D-galactose (R00291, EC 5.1.3.2). Catalysed by UDP-glucose 4-epimerase: FGSG_05689, FGSG_13468.
2) UDP-alpha-D-galactose <=> UDP-alpha-D-galactofuranose (R00505, EC 5.4.99.9). Catalysed by UDP-galactopyranose mutase: FGSG_05997.

UDP-L-Rha biosynthesis, UDP-Glc => UDP-L-Rha (module M01021, partly present)
1) UDP-glucose => UDP-4-dehydro-6-deoxy-D-glucose. Reaction R00293. No gene is listed for this step.
2) UDP-4-dehydro-6-deoxy-D-glucose <=> UDP-4-keto-rhamnose (R08704, EC 1.1.1.-, 5.1.3.-). Catalysed by 3,5-epimerase/4-reductase: FGSG_13414.
3) UDP-4-keto-rhamnose => UDP-L-rhamnose. UDP-4-keto-rhamnose + NADPH + H+ <=> UDP-L-rhamnose + NADP+ (R08705, EC 1.1.1.-). Catalysed by 3,5-epimerase/4-reductase: FGSG_13414.

Further reactions
- D-Fructose 6-phosphate <=> D-Mannose 6-phosphate. D-Mannose 6-phosphate <=> D-Fructose 6-phosphate (R00772, EC 5.3.1.8). Catalysed by mannose-6-phosphate isomerase: FGSG_04481, FGSG_05330.
- N-Acetyl-alpha-D-galactosamine 1-phosphate => UDP-N-acetyl-D-galactosamine. UTP + N-Acetyl-alpha-D-galactosamine 1-phosphate <=> Diphosphate + UDP-N-acetyl-D-galactosamine (R10183, EC 2.7.7.83). Catalysed by UDP-N-acetylglucosamine/UDP-N-acetylgalactosamine diphosphorylase: FGSG_00872.
- UDP-glucuronate => UDP-D-xylose. UDP-glucuronate <=> UDP-D-xylose + CO2 (R01384, EC 4.1.1.35). Catalysed by UDP-glucuronate decarboxylase: FGSG_02355.
- myo-Inositol => D-Glucuronate. myo-Inositol + Oxygen <=> D-Glucuronate + H2O (R01184, EC 1.13.99.1). Catalysed by inositol oxygenase: FGSG_02751.
- alpha-D-Glucose 6-phosphate <=> D-Fructose 6-phosphate (R13199, EC 5.3.1.9). Catalysed by glucose-6-phosphate isomerase: FGSG_05843.
- D-Fructose => D-Fructose 6-phosphate. ATP + D-Fructose <=> ADP + D-Fructose 6-phosphate (R00760, EC 2.7.1.1). Catalysed by hexokinase: FGSG_00500, FGSG_03014, FGSG_08399, FGSG_08774, FGSG_13188.
- D-Glucosamine => D-Glucosamine 6-phosphate. ATP + D-Glucosamine <=> ADP + D-Glucosamine 6-phosphate (R01961, EC 2.7.1.1). Catalysed by hexokinase: FGSG_00500, FGSG_03014, FGSG_08399, FGSG_08774, FGSG_13188.

Modules complete in this genome
- UDP-Glc biosynthesis, Glc => UDP-Glc (M00549)
- UDP-Gal biosynthesis, Gal => UDP-Gal (M00554)
- UDP-GlcNAc biosynthesis, eukaryotes, Fru-6P => UDP-GlcNAc (M00892)
- UDP-GlcA/GalA biosynthesis, UDP-Glc => UDP-GlcA => UDP-GalA (M00999)
- UDP-Galf biosynthesis, UDP-Glc => UDP-Galf (M01004)
- GDP-Man biosynthesis, Man => GDP-Man (M01015)
- GDP-Man biosynthesis, Fru-6P => GDP-Man (M01000)
